MetaCyc:vitamin E biosynthesis (tocopherols) in Arabidopsis thaliana
Subsystem of Model Exported from COBRA Toolbox (emilpaulitz/PCM), a genome-scale metabolic model of Arabidopsis thaliana. It holds 8 reactions and 5 genes.

1. 4-hydroxyphenylpyruvate:oxygen oxidoreductase (hydroxylating,decarboxylating); 1.13.11.27 (R02521)
   O2, oxygen + 3-(4-Hydroxyphenyl)pyruvate → CO2, carbon dioxide + Homogentisate  (chloroplast)
   Genes: PDS1 [AT1G06570]

2. phytyl-diphosphate:homogentisate phytyltransferase (decarboxylating) (R07500), EC 2.5.1.115
   [PR010401] Phytyl_diphosphate + Homogentisate → CO2, carbon dioxide + Diphosphate, Pyrophosphate + 2-Methyl-6-phytylquinol  (chloroplast)
   Genes: HPT1 [At2g18950]
   Note: Imported from aragem model, gpr from Uniprot

3. S-adenosyl-L-methionine:2-methyl-6-phytyl-1,4-benzoquinol C3-methyltransferase (R07501), EC 2.1.1.295
   S-Adenosylmethionine + 2-Methyl-6-phytylquinol ⇌ Adenosylhomocysteine + H+, proton + 2,3-Dimethyl-5-phytylquinol  (chloroplast)
   Genes: APG1 [At3g63410]

4. rxn07339 (R07508)
   S-Adenosylmethionine + beta-Tocopherol ⇌ Adenosylhomocysteine + H+, proton + alpha-Tocopherol  (chloroplast)
   Genes: unknown gene
   Note: Enzyme not yet characterized but beta-tocopherol can be produced and alpha-tocopherol is the most active vitamin E

5. gamma-tocopherol lyase (decyclizing) (R07502), EC 5.5.1.24
   2,3-Dimethyl-5-phytylquinol ⇌ gamma-Tocopherol  (chloroplast)
   Genes: VTE1 [At4g32770]

6. S-adenosyl-L-methionine:gamma-tocopherol 5-O-methyltransferase (R07236), EC 2.1.1.95
   S-Adenosylmethionine + gamma-Tocopherol → Adenosylhomocysteine + H+, proton + alpha-Tocopherol  (chloroplast)
   Genes: G-TMT [At1g64970]
   Note: Imported from aragem model, gpr from Uniprot

7. delta-tocopherol lyase (decyclizing) (R07503), EC 5.5.1.24
   2-Methyl-6-phytylquinol ⇌ delta-Tocopherol  (chloroplast)
   Genes: VTE1 [At4g32770]

8. S-adenosyl-L-methionine:delta-tocopherol 5-O-methyltransferase (R07504), EC 2.1.1.95
   S-Adenosylmethionine + delta-Tocopherol → Adenosylhomocysteine + H+, proton + beta-Tocopherol  (chloroplast)
   Genes: G-TMT [At1g64970]
   Note: Imported from aragem model, gpr from Uniprot

Genes: G-TMT, HPT1, APG1, VTE1, PDS1